Cardiolipin Biosynthesis CL(14:0/14:1(9Z)/18:0/24:1(9Z)) (PW008608)

Organism: Saccharomyces cerevisiae S288C
Source: YMDB

Proteins
Probable 1-acyl-sn-glycerol-3-phosphate acyltransferase (SLC1, YDL052C, P33333); Glycerol-3-phosphate O-acyltransferase 1 (GPT1, YBL011W, P32784); Glycerol-3-phosphate O-acyltransferase 2 (GPT2, YKR067W, P36148); Lysophospholipid acyltransferase (ALE1, YOR175C, Q08548); CDP-diacylglycerol--glycerol-3-phosphate 3-phosphatidyltransferase (PGS1, YCL004W, P25578); Phosphatidate cytidylyltransferase (CDS1, YBR029C, P38221); Cardiolipin synthase (CRD1, YDL142C, Q07560); Lipase 5 (TGL5, YOR081C, Q12043); Lipase 4 (TGL4, YKR089C, P36165); Phosphatidylglycerophosphatase GEP4, mitochondrial (GEP4, YHR100C, P38812); Taz1p (N1NWI7); Cld1p (N1P9W4); Mitochondrial distribution and morphology protein 35 (MDM35, YKL053C-A, O60200); Mitochondrial distribution and morphology protein 10 (MDM10, YAL010C, P18409); Maintenance of mitochondrial morphology protein 1 (MMM1, YLL006W, P41800); Mitochondrial distribution and morphology protein 34 (MDM34, YGL219C, P53083); Phosphatidate cytidylyltransferase, mitochondrial (TAM41, YGR046W, P53230); Protein UPS1, mitochondrial (UPS1, YLR193C, Q05776); Lysophosphatidic acid:oleoyl-CoA acyltransferase 1 (LOA1, YPR139C, Q06508); Mitochondrial distribution and morphology protein 12 (MDM12, YOL009C, Q92328)

Metabolites
Coenzyme A; Glycerol 3-phosphate; Pyrophosphate; LPA(16:0/0:0); Cytidine triphosphate; Palmityl-CoA; Dihydroxyacetone phosphate; Cytidine monophosphate; NADPH; NADP; hexadec-2-enoyl-CoA; palmitoyl-CoA; hydron; water; phosphate; PA(16:0/16:1(9Z)); CL(14:0/14:1(9Z)/18:0/24:1(9Z)); 1-MLCL(0:0/14:0/14:1(9Z)/18:0); 2-MLCL(14:0/14:1(9Z)/18:0/0:0); CDP-DG(14:0/14:1(9Z)); CDP-DG(18:0/24:1(9Z)); PA(14:0/14:1(9Z)); PGP(16:0/16:0); PG(16:0/16:0); Glycerone phosphate

Reactions of these enzymes among the pathway's metabolites
1. PA(14:0/14:1(9Z)) + Hydrogen Ion + Cytidine triphosphate => Pyrophosphate + CDP-DG(14:0/14:1(9Z)); enzyme: Phosphatidate cytidylyltransferase (CDS1), Phosphatidate cytidylyltransferase, mitochondrial (TAM41)
2. CDP-DG(14:0/14:1(9Z)) + Glycerol 3-phosphate => PGP(16:0/16:0) + Hydrogen Ion + Cytidine monophosphate; enzyme: CDP-diacylglycerol--glycerol-3-phosphate 3-phosphatidyltransferase (PGS1)
3. PGP(16:0/16:0) + water => phosphate + PG(16:0/16:0); enzyme: Phosphatidylglycerophosphatase GEP4, mitochondrial (GEP4)
4. PG(16:0/16:0) + CDP-DG(18:0/24:1(9Z)) => Cytidine monophosphate + Hydrogen Ion + CL(14:0/14:1(9Z)/18:0/24:1(9Z)); enzyme: Cardiolipin synthase (CRD1)
5. CL(14:0/14:1(9Z)/18:0/24:1(9Z)) => 1-MLCL(0:0/14:0/14:1(9Z)/18:0); enzyme: Cld1p (N1P9W4)
6. 2-MLCL(14:0/14:1(9Z)/18:0/0:0) => CL(14:0/14:1(9Z)/18:0/24:1(9Z)); enzyme: Taz1p (N1NWI7)